VYCS01-draft (chinnyy/Gapseq_sponge_MAGs): stearate biosynthesis II (bacteria and plants)
Organism: an organism or community that the file does not name
12 reactions and 2 genes.

- NADP + R-3-hydroxypalmitoyl-acyl-carrierprotein- ⇌ H+ + NADPH + 3-oxohexadecanoyl-acp in the cytosol. (3R)-3-Hydroxypalmitoyl-[acyl-carrier-protein]:NADP+ oxidoreductase (EC 1.1.1.100), encoded by contig_1_427449_426697 or contig_1_343996_343565.
- NADP + D-3-Hydroxyhexanoyl-[acp] ⇌ H+ + NADPH + 3-Oxohexanoyl-[acp] in the cytosol. (3R)-3-Hydroxyhexanoyl-[acyl-carrier-protein]:NADP+ oxidoreductase (EC 1.1.1.100), encoded by contig_1_427449_426697 or contig_1_343996_343565.
- H+ + NADPH + 3-oxodecanoyl-acp → NADP + (R)-3-Hydroxydecanoyl-[acyl-carrier protein] in the cytosol. (3R)-3-Hydroxydecanoyl-[acyl-carrier-protein]:NADP+ oxidoreductase (EC 1.1.1.100), encoded by contig_1_427449_426697 or contig_1_343996_343565.
- NADP + (R)-3-Hydroxybutanoyl-[acyl-carrier protein] ⇌ H+ + NADPH + Acetoacetyl-ACP in the cytosol. (3R)-3-Hydroxybutanoyl-[acyl-carrier protein]:NADP+ oxidoreductase (EC 1.1.1.100), encoded by contig_1_427449_426697 or contig_1_343996_343565.
- NADP + D-3-Hydroxydodecanoyl-[acp] ⇌ H+ + NADPH + 3-oxododecanoyl-acp in the cytosol. (3R)-3-Hydroxydodecanoyl-[acyl-carrier-protein]:NADP+ oxidoreductase (EC 1.1.1.100), encoded by contig_1_427449_426697 or contig_1_343996_343565.
- NADP + (R)-3-Hydroxyoctanoyl-[acyl-carrier protein] ⇌ H+ + NADPH + 3-oxooctanoyl-acp in the cytosol. (3R)-3-Hydroxyoctanoyl-[acyl-carrier-protein]:NADP+ oxidoreductase (EC 1.1.1.100), encoded by contig_1_427449_426697 or contig_1_343996_343565.
- NADP + HMA ⇌ H+ + NADPH + 3-oxotetradecanoyl-acp in the cytosol. (3R)-3-Hydroxytetradecanoyl-[acyl-carrier-protein]:NADP+ oxidoreductase (EC 1.1.1.100), encoded by contig_1_427449_426697 or contig_1_343996_343565.
- H+ + NADPH + 3-oxo-cis-dodec-5-enoyl-[acyl-carrier protein] ⇌ NADP + (R)-3-hydroxy-cis-dodec-5-enoyl-[acyl-carrier protein] in the cytosol. 3-oxoacyl-[acyl-carrier-protein] reductase (n-C12:1) (EC 1.1.1.100), encoded by contig_1_427449_426697 or contig_1_343996_343565.
- H+ + NADPH + 3-oxo-cis-myristol-7-eoyl-[acyl-carrier protein] ⇌ NADP + (R)-3-hydroxy-cis-myristol-7-eoyl-[acyl-carrier protein] in the cytosol. 3-oxoacyl-[acyl-carrier-protein] reductase (n-C14:1) (EC 1.1.1.100), encoded by contig_1_427449_426697 or contig_1_343996_343565.
- H+ + NADPH + 3-oxo-cis-palm-9-eoyl-[acyl-carrier protein] ⇌ NADP + (R)-3-hydroxy-cis-palm-9-eoyl-[acyl-carrier protein] in the cytosol. 3-oxoacyl-[acyl-carrier-protein] reductase (n-C16:1) (EC 1.1.1.100), encoded by contig_1_427449_426697 or contig_1_343996_343565.
- H+ + NADPH + 3-Oxooctadecanoyl-[acyl-carrier protein] ⇌ NADP + R-3-Hydroxyoctadecanoyl-acyl-carrierprotein- in the cytosol. 3-oxoacyl-[acyl-carrier-protein] reductase (n-C18:0) (EC 1.1.1.100), encoded by contig_1_427449_426697 or contig_1_343996_343565.
- H+ + NADPH + 3-oxo-cis-vacc-11-enoyl-[acyl-carrier protein] ⇌ NADP + (R)-3-hydroxy-cis-vacc-11-enoyl-[acyl-carrier protein] in the cytosol. 3-oxoacyl-[acyl-carrier-protein] reductase (n-C18:1) (EC 1.1.1.100), encoded by contig_1_427449_426697 or contig_1_343996_343565.